Glutamate metabolism in an organism or community that the file does not name
Subsystem of SRR9220469.asm1 (Gibbons-Lab/2021_microbiome_course_data), a genome-scale metabolic model of an organism or community that the file does not name. It holds 7 reactions and 13 genes.
The model file names no subsystems; reactions are grouped by the subsystem or pathway that their identifiers have in BiGG, VMH, KEGG or MetaCyc, so a group may be only a fragment of its pathway.

- N-Acetyl-D-glucosamine 1-phosphate + H+ + UTP <-> Diphosphate + UDP-N-acetyl-D-galactosamine in the cytosol. UDP N acetylglucosamine diphosphorylase (EC 2.7.7.23), encoded by k141_1_357. MetaNetX MNXR105047.
- ATP + L-Glutamate + Ammonium -> ADP + L-Glutamine + H+ + Phosphate in the cytosol. Glutamine synthetase (EC 6.3.1.2), encoded by k141_15_154 or k141_1_530. Rhea 16169, 16170; KEGG R00253; MetaNetX MNXR100024.
- L-Glutamine + H2O -> L-Glutamate + Ammonium in the cytosol. Glutaminase (EC 1.4.1.13, 1.4.7.1, 3.5.1.2, 3.5.1.38, 4.3.3.6, 6.3.4.2, 6.3.5.2, 6.3.5.4, 6.3.5.5), encoded by k141_1_250 or k141_1_322 or k141_1_79 or k141_1_80 or (k141_9_101 and k141_9_102). Rhea 15889, 15890; KEGG R00256; MetaNetX MNXR100030.
- L-Glutamate + H2O + NAD+ <-> 2-Oxoglutarate + H+ + NADH + Ammonium in the cytosol. Glutamate dehydrogenase  NAD (EC 1.4.1.2, 1.4.1.3, 1.4.1.4), encoded by k141_7_31. Rhea 15133, 15134; KEGG R00243; MetaNetX MNXR100085.
- L-Glutamate + H2O + NADP+ <-> 2-Oxoglutarate + H+ + NADPH + Ammonium in the cytosol. Glutamate dehydrogenase (NADP) (EC 1.4.1.13, 1.4.1.3, 1.4.1.4), encoded by k141_7_31 or (k141_1_321 and k141_7_69). Rhea 11612, 11613; KEGG R00248; MetaNetX MNXR100086.
- 2-Oxoglutarate + L-Glutamine + H+ + NADH -> 2 L-Glutamate + NAD+ in the cytosol. Glutamate synthase  NADH2 (EC 1.4.1.14), encoded by k141_14_13 or k141_1_321 or k141_1_322 or (k141_1_321 and k141_1_322). Rhea 13753, 13754; KEGG R00093; MetaNetX MNXR100289.
- 2-Oxoglutarate + L-Glutamine + H+ + NADPH -> 2 L-Glutamate + NADP+ in the cytosol. Glutamate synthase (NADPH) (EC 1.4.1.13), encoded by k141_14_13 or k141_1_321 or k141_1_322 or (k141_1_321 and k141_1_322) or (k141_1_321 and k141_7_69). Rhea 15501, 15502; KEGG R00114; MetaNetX MNXR100291.